A KEGG organism pathway
Organism: Massilia sp. YMA4 (Prokaryotes > Bacteria > Betaproteobacteria > Massilia)
Genes are placed on KEGG's reference pathway by orthology. The organism may not use every step.

Reaction sequence 1 (genes listed for only part of it)
(1) Sulfate => Adenylyl sulfate. ATP + Sulfate <=> Diphosphate + Adenylyl sulfate (R00529, EC 2.7.7.4). Catalysed by sulfate adenylyltransferase subunit 1: DPH57_11900; sulfate adenylyltransferase subunit 2: DPH57_11895.
(2) Adenylyl sulfate => 3'-Phosphoadenylyl sulfate. Reaction R00509. No gene is listed for this step.
(3) 3'-Phosphoadenylyl sulfate => Sulfite. Thioredoxin + 3'-Phosphoadenylyl sulfate <=> Thioredoxin disulfide + Sulfite + Adenosine 3',5'-bisphosphate (R02021, EC 1.8.4.8). Catalysed by phosphoadenosine phosphosulfate reductase: DPH57_11890.
(4) Sulfite => Hydrogen sulfide. Hydrogen sulfide + 3 NADP+ + 3 H2O <=> Sulfite + 3 NADPH + 3 H+ (R00858, EC 1.8.1.2). Catalysed by sulfite reductase (NADPH) flavoprotein alpha-component: DPH57_00205; sulfite reductase (NADPH) hemoprotein beta-component: DPH57_11880.

Further reactions
- Thiosulfate => Sulfate. Thiosulfate + 5 H2O + 8 Ferricytochrome c <=> 2 Sulfate + 8 Ferrocytochrome c + 10 H+ (R10151). Catalysed by L-cysteine S-thiosulfotransferase: soxA (DPH57_21600); L-cysteine S-thiosulfotransferase: soxX (DPH57_21585); sulfur-oxidizing protein SoxY: DPH57_21590; sulfur-oxidizing protein SoxZ: soxZ (DPH57_21595).
- Hydrogen sulfide => L-Cysteine. O-Acetyl-L-serine + Hydrogen sulfide <=> L-Cysteine + Acetate (R00897, EC 2.5.1.47). Catalysed by cysteine synthase: cysK (DPH57_17345).

This pathway is Sulfur cycle - Massilia sp. YMA4.
KEGG pathway masy01320
Class: Pathway map

Sulfur is one of the six most common chemical elements CHNOPS that constitute living organisms. This map shows a biogeochemical cycle of sulfur compounds and how different microorganisms are responsible for chemical transformations under different environments including atmospheric, hydrospheric and lithospheric environments. Details of chemical reactions and responsible enzymes are shown in map00920 for Sulfur metabolism. Here chemical transformations are represented by KEGG modules, including sulfur reduction from elemental sulfur to hydrogen sulfide by sulfur-reducing bacteria and archaea, sulfide oxidation from hydrogen sulfide to elemental sulfur by sulfur-oxidizing phototrophs, sulfur oxidataion from thiosulfate to sulfate by sulfur-oxidizing chemotrophs, dissimilatory sulfate reduction by sulfate-reducing bacteria and archaea, and assimilatory sulfate reduction by both prokaryotes and eukaryotes excluding animals.

Modules complete in this genome
- Cysteine biosynthesis, serine => cysteine (M00021)
